Organism: Saccharomyces cerevisiae S288C
Source: YMDB

## Reactions of these enzymes among the pathway's metabolites
1. PA(14:1(9Z)/15:1(11Z)) + Hydrogen Ion + Cytidine triphosphate => Pyrophosphate + CDP-DG(14:1(9Z)/15:1(11Z)); enzyme: Phosphatidate cytidylyltransferase (CDS1), Phosphatidate cytidylyltransferase, mitochondrial (TAM41)
2. CDP-DG(14:1(9Z)/15:1(11Z)) + Glycerol 3-phosphate => PGP(16:0/16:0) + Hydrogen Ion + Cytidine monophosphate; enzyme: CDP-diacylglycerol--glycerol-3-phosphate 3-phosphatidyltransferase (PGS1)
3. PGP(16:0/16:0) + water => phosphate + PG(16:0/16:0); enzyme: Phosphatidylglycerophosphatase GEP4, mitochondrial (GEP4)
4. PG(16:0/16:0) + CDP-DG(16:1(9Z)/27:1(9Z)) => Cytidine monophosphate + Hydrogen Ion + CL(14:1(9Z)/15:1(11Z)/16:1(9Z)/27:1(9Z)); enzyme: Cardiolipin synthase (CRD1)
5. CL(14:1(9Z)/15:1(11Z)/16:1(9Z)/27:1(9Z)) => 1-MLCL(0:0/16:0/16:0/16:0); enzyme: Cld1p (N1P9W4)
6. 2-MLCL(16:0/16:0/16:0/0:0) => CL(14:1(9Z)/15:1(11Z)/16:1(9Z)/27:1(9Z)); enzyme: Taz1p (N1NWI7)

## Proteins
Probable 1-acyl-sn-glycerol-3-phosphate acyltransferase (SLC1, YDL052C, P33333); Glycerol-3-phosphate O-acyltransferase 1 (GPT1, YBL011W, P32784); Glycerol-3-phosphate O-acyltransferase 2 (GPT2, YKR067W, P36148); Lysophospholipid acyltransferase (ALE1, YOR175C, Q08548); CDP-diacylglycerol--glycerol-3-phosphate 3-phosphatidyltransferase (PGS1, YCL004W, P25578); Phosphatidate cytidylyltransferase (CDS1, YBR029C, P38221); Cardiolipin synthase (CRD1, YDL142C, Q07560); Lipase 5 (TGL5, YOR081C, Q12043); Lipase 4 (TGL4, YKR089C, P36165); Phosphatidylglycerophosphatase GEP4, mitochondrial (GEP4, YHR100C, P38812); Taz1p (N1NWI7); Cld1p (N1P9W4); Mitochondrial distribution and morphology protein 35 (MDM35, YKL053C-A, O60200); Mitochondrial distribution and morphology protein 10 (MDM10, YAL010C, P18409); Maintenance of mitochondrial morphology protein 1 (MMM1, YLL006W, P41800); Mitochondrial distribution and morphology protein 34 (MDM34, YGL219C, P53083); Phosphatidate cytidylyltransferase, mitochondrial (TAM41, YGR046W, P53230); Protein UPS1, mitochondrial (UPS1, YLR193C, Q05776); Lysophosphatidic acid:oleoyl-CoA acyltransferase 1 (LOA1, YPR139C, Q06508); Mitochondrial distribution and morphology protein 12 (MDM12, YOL009C, Q92328)

## Metabolites
Coenzyme A; Glycerol 3-phosphate; Pyrophosphate; LPA(16:0/0:0); Cytidine triphosphate; Palmityl-CoA; Dihydroxyacetone phosphate; Cytidine monophosphate; NADPH; NADP; hexadec-2-enoyl-CoA; palmitoyl-CoA; hydron; water; phosphate; PA(16:0/16:1(9Z)); CL(14:1(9Z)/15:1(11Z)/16:1(9Z)/27:1(9Z)); 1-MLCL(0:0/16:0/16:0/16:0); 2-MLCL(16:0/16:0/16:0/0:0); CDP-DG(14:1(9Z)/15:1(11Z)); CDP-DG(16:1(9Z)/27:1(9Z)); PA(14:1(9Z)/15:1(11Z)); PGP(16:0/16:0); PG(16:0/16:0); Glycerone phosphate

Pathway: Cardiolipin Biosynthesis CL(14:1(9Z)/15:1(11Z)/16:1(9Z)/27:1(9Z)) (PW010878)